A KEGG organism pathway
Organism: Haloferax volcanii wsp1 (Prokaryotes > Archaea > Methanobacteriota > Haloferax)
Derived from the reference map by orthology, which does not show that the pathway is active here.

Reaction sequence 1 (genes listed for only part of it):
(1) L-Histidine => Urocanate. L-Histidine <=> Urocanate + Ammonia (R01168, EC 4.3.1.3). Catalysed by histidine ammonia-lyase: hutH (G3A49_05880).
(2) Urocanate => 4-Imidazolone-5-propanoate. 4-Imidazolone-5-propanoate <=> Urocanate + H2O (R02914, EC 4.2.1.49). Catalysed by urocanate hydratase: hutU (G3A49_05895).
(3) 4-Imidazolone-5-propanoate => N-Formimino-L-glutamate. 4-Imidazolone-5-propanoate + H2O <=> N-Formimino-L-glutamate (R02288, EC 3.5.2.7). Catalysed by imidazolonepropionase: G3A49_05885.
(4) N-Formimino-L-glutamate => N-Formyl-L-glutamate. Reaction R02286. No gene is listed for this step.
(5) N-Formyl-L-glutamate => L-Glutamate. Reaction R00525. No gene is listed for this step.
- Alternative to steps 4-5: N-Formimino-L-glutamate => L-Glutamate. N-Formimino-L-glutamate + H2O <=> L-Glutamate + Formamide (R02285, EC 3.5.3.8). Catalysed by formiminoglutamase: hutG (G3A49_05890).

Reaction sequence 2 (genes listed for only part of it):
(1) 5-Phospho-alpha-D-ribose 1-diphosphate <=> 1-(5-Phospho-D-ribosyl)-ATP. 1-(5-Phospho-D-ribosyl)-ATP + Diphosphate <=> ATP + 5-Phospho-alpha-D-ribose 1-diphosphate (R01071, EC 2.4.2.17). Catalysed by ATP phosphoribosyltransferase: G3A49_01210.
(2) 1-(5-Phospho-D-ribosyl)-ATP => Phosphoribosyl-AMP. 1-(5-Phospho-D-ribosyl)-ATP + H2O <=> Phosphoribosyl-AMP + Diphosphate (R04035, EC 3.6.1.31). Catalysed by phosphoribosyl-ATP pyrophosphohydrolase: hisE (G3A49_02255).
(3) Phosphoribosyl-AMP => 5-(5-Phospho-D-ribosylaminoformimino)-1-(5-phosphoribosyl)-imidazole-4-carboxamide. Phosphoribosyl-AMP + H2O <=> 5-(5-Phospho-D-ribosylaminoformimino)-1-(5-phosphoribosyl)-imidazole-4-carboxamide (R04037, EC 3.5.4.19). Catalysed by phosphoribosyl-AMP cyclohydrolase: hisI (G3A49_00265).
(4) 5-(5-Phospho-D-ribosylaminoformimino)-1-(5-phosphoribosyl)-imidazole-4-carboxamide <=> N-(5'-Phospho-D-1'-ribulosylformimino)-5-amino-1-(5''-phospho-D-ribosyl)-4-imidazolecarboxamide (R04640, EC 5.3.1.16). Catalysed by phosphoribosylformimino-5-aminoimidazole carboxamide ribotide isomerase: G3A49_00245.
(5) N-(5'-Phospho-D-1'-ribulosylformimino)-5-amino-1-(5''-phospho-D-ribosyl)-4-imidazolecarboxamide => D-erythro-1-(Imidazol-4-yl)glycerol 3-phosphate. N-(5'-Phospho-D-1'-ribulosylformimino)-5-amino-1-(5''-phospho-D-ribosyl)-4-imidazolecarboxamide + L-Glutamine <=> D-erythro-1-(Imidazol-4-yl)glycerol 3-phosphate + 1-(5'-Phosphoribosyl)-5-amino-4-imidazolecarboxamide + L-Glutamate (R04558, EC 4.3.2.10). Catalysed by imidazole glycerol-phosphate synthase subunit HisF: hisF (G3A49_08455); imidazole glycerol-phosphate synthase subunit HisH: hisH (G3A49_02320).
(6) D-erythro-1-(Imidazol-4-yl)glycerol 3-phosphate => 3-(Imidazol-4-yl)-2-oxopropyl phosphate. D-erythro-1-(Imidazol-4-yl)glycerol 3-phosphate <=> 3-(Imidazol-4-yl)-2-oxopropyl phosphate + H2O (R03457, EC 4.2.1.19). Catalysed by imidazoleglycerol-phosphate dehydratase: hisB (G3A49_00230).
(7) 3-(Imidazol-4-yl)-2-oxopropyl phosphate <=> L-Histidinol phosphate. L-Histidinol phosphate + 2-Oxoglutarate <=> 3-(Imidazol-4-yl)-2-oxopropyl phosphate + L-Glutamate (R03243, EC 2.6.1.9). Catalysed by histidinol-phosphate aminotransferase: G3A49_03005, G3A49_09670.
(8) L-Histidinol phosphate => L-Histidinol. Reaction R03013. No gene is listed for this step.
(9) L-Histidinol => L-Histidinal. L-Histidinol + NAD+ <=> L-Histidinal + NADH + H+ (R03012, EC 1.1.1.23). Catalysed by histidinol dehydrogenase: hisD (G3A49_17080).
(10) L-Histidinal => L-Histidine. L-Histidinal + H2O + NAD+ <=> L-Histidine + NADH + H+ (R01163, EC 1.1.1.23). Catalysed by histidinol dehydrogenase: hisD.

Further reactions:
- Imidazole-4-acetaldehyde => Imidazole-4-acetate. Imidazole-4-acetaldehyde + NAD+ + H2O <=> Imidazole-4-acetate + NADH + H+ (R04065, EC 1.2.1.3). Catalysed by aldehyde dehydrogenase (NAD+): G3A49_07225, G3A49_09150.

Compounds on the reference map, across all species:
L-Glutamate; 2-Oxoglutarate; L-Aspartate; 5-Phospho-alpha-D-ribose 1-diphosphate; L-Histidine; Carnosine; Histamine; N-Formimino-L-glutamate; Urocanate; L-Histidinol; N-Formyl-L-aspartate; N-Formyl-L-glutamate; L-Histidinol phosphate; N(pi)-Methyl-L-histidine; beta-Alanyl-N(pi)-methyl-L-histidine; 3-(Imidazol-4-yl)-2-oxopropyl phosphate; L-Histidinal; 1-(5-Phospho-D-ribosyl)-ATP; Phosphoribosyl-AMP; Imidazole-4-acetate; Imidazol-5-yl-pyruvate; N-Formimino-L-aspartate; 4-Imidazolone-5-propanoate; 1-(5-Phosphoribosyl)imidazole-4-acetate; D-erythro-1-(Imidazol-4-yl)glycerol 3-phosphate; 1-(5'-Phosphoribosyl)-5-amino-4-imidazolecarboxamide; 5-(5-Phospho-D-ribosylaminoformimino)-1-(5-phosphoribosyl)-imidazole-4-carboxamide; N-(5'-Phospho-D-1'-ribulosylformimino)-5-amino-1-(5''-phospho-D-ribosyl)-4-imidazolecarboxamide; N-Methylhistamine; Imidazole-4-acetaldehyde; (1-Ribosylimidazole)-4-acetate; 4-Imidazolone-5-acetate; 4-(beta-Acetylaminoethyl)imidazole; Hydantoin-5-propionate; Imidazole lactate; Ergothioneine; Thiourocanic acid; 4-Oxoglutaramate; Hercynine; Methylimidazole acetaldehyde; Methylimidazoleacetic acid; N-Carbamyl-L-glutamate; Isoglutamine; Formylisoglutamine; Dihydrourocanate; S-(Hercyn-2-yl)-L-cysteine S-oxide; gamma-L-Glutamyl-S-(hercyn-2-yl)-L-cysteine S-oxide

Name of this pathway: Histidine metabolism - Haloferax volcanii wsp1
KEGG pathway hale00340
Class: Metabolism > Amino acid metabolism

Modules complete in this genome:
- Histidine degradation, histidine => N-formiminoglutamate => glutamate (M00045)

Related pathways:
- Pentose phosphate pathway; Purine metabolism; Alanine, aspartate and glutamate metabolism
